Model Exported from COBRA Toolbox (hongzhonglu/yeast_GEM_multi_omics_analysis): Glyoxylate and dicarboxylate metabolism
Organism: Saccharomyces cerevisiae S288C
7 reactions and 3 genes.

1. catalase
   2 hydrogen peroxide → 2 H2O + oxygen  (cytoplasm)
   Genes: CTT1
   Note: KEGG ID curated (PR #220)

2. formate dehydrogenase
   formate + NAD → carbon dioxide + NADH  (cytoplasm)
   Genes: FDH1

3. 2-phosphoglycolate phosphohydrolase
   H2O + 2-phosphoglycolate → phosphate + glycolate  (cytoplasm)

4. Glycolate:NAD+ oxidoreductase
   NAD + glycolate ⇌ glyoxylate + H+ + NADH  (cytoplasm)
   Genes: GOR1
   Note: added after new annotation (PR #142)

5. 3-oxalomalate glyoxylate-lyase (oxaloacetate-forming)
   3-oxalomalate(3-) ⇌ glyoxylate + oxaloacetate  (cytoplasm)

6. seed:rxn00681
   coenzyme A + H+ + 2-hydroxyglutarate ⇌ glyoxylate + H2O + propionyl-CoA  (cytoplasm)
   Note: metabolites observed in metabolomics data (PR #156) | model.S(400,3932) curated (PR #222) | model.S(601,3932) curated (PR #222) | model.S(610,3932) curated (PR #222)

7. malate/beta-methylmalate synthase
   glyoxylate + H2O + propionyl-CoA → coenzyme A + H+ + (2R,3S)-3-methylmalate  (cytoplasm)
   Note: metabolites observed in metabolomics data (PR #156)

Genes: CTT1, FDH1, GOR1